Organism: Escherichia coli O6:H1 (strain CFT073 / ATCC 700928 / UPEC)
Category: Metabolite Pathway / Metabolic

## Summary
Phospholipids are membrane components in E. coli. The major phospholipids of E. coli are phosphatidylethanolamine, phosphatidylglycerol, and cardiolipin. All phospholipids contain sn-glycerol-3-phosphate esterified with fatty acids at the sn-1 and sn-2 positions. The reaction starts from a glycerone phosphate (dihydroxyacetone phosphate) produced in glycolysis. The glycerone phosphate is transformed into an sn-glycerol 3-phosphate (glycerol 3 phosphate) by NADPH-driven glycerol-3-phosphate dehydrogenase. sn-Glycerol 3-phosphate is transformed to a 1-acyl-sn-glycerol 3-phosphate (lysophosphatidic acid). This can be achieved by an sn-glycerol-3-phosphate acyltransferase that interacts either with a long-chain acyl-CoA or with an acyl-[acp]. The 1-acyl-sn-glycerol 3-phosphate is transformed into a 1,2-diacyl-sn-glycerol 3-phosphate (phosphatidic acid) through a 1-acylglycerol-3-phosphate O-acyltransferase. This compound is then converted into a CPD-diacylglycerol through a CTP phosphatidate cytididyltransferase. CPD-diacylglycerol can be transformed either into an L-1-phosphatidylserine or an L-1-phosphatidylglycerol-phosphate through a phosphatidylserine synthase or a phosphatidylglycerophosphate synthase, respectively. The L-1-phosphatidylserine transforms into L-1-phosphatidylethanolamine through a phosphatidylserine decarboxylase. On the other hand, L-1-phosphatidylglycerol-phosphate gets transformed into an L-1-phosphatidyl-glycerol through a phosphatidylglycerophosphatase. These 2 products combine to produce a cardiolipin and an ethanolamine. The L-1 phosphatidyl-glycerol can also interact with cardiolipin synthase resulting in a glycerol and a cardiolipin.

## References
PMID 8041620, PMID 9278503, PMID 16738553, PMID 10074094, PMID 6251087, PMID 6997313, PMID 1557036, PMID 2995358, PMID 2002065, PMID 9205837, PMID 3042771, PMID 7610040, PMID 3003065, PMID 8195097, PMID 9097040, PMID 2846511, PMID 8940025

Pathway: Phospholipid Biosynthesis CL(10:0/18:0/10:0/18:0) (SMP0557180)